A KEGG organism pathway
Organism: Flavobacteriaceae bacterium 3519-10 (Prokaryotes > Bacteria > Bacteroidota > unclassified Flavobacteriaceae)
Genes are placed on KEGG's reference pathway by orthology. The organism may not use every step.

Reactions
  L-Glutamate => gamma-L-Glutamyl-L-cysteine. ATP + L-Glutamate + L-Cysteine <=> ADP + Orthophosphate + gamma-L-Glutamyl-L-cysteine (R00894, EC 6.3.2.2). Catalysed by glutamate---cysteine ligase / carboxylate-amine ligase: FIC_01389.
  Glutathione => Glutathione disulfide. Hydrogen peroxide + 2 Glutathione <=> Glutathione disulfide + 2 H2O (R00274, EC 1.11.1.9). Catalysed by glutathione peroxidase: FIC_01428.
  Glutathione => Cys-Gly + L-Glutamate. Glutathione + H2O <=> Cys-Gly + L-Glutamate (R00494, EC 3.4.19.13). Catalysed by gamma-glutamyltranspeptidase / glutathione hydrolase: FIC_01512.
  Cys-Gly => Glycine + L-Cysteine. Cys-Gly + H2O <=> L-Cysteine + Glycine (R00899, EC 3.4.11.1, 3.4.11.2, 3.4.13.-). Catalysed by leucyl aminopeptidase: FIC_01385; aminopeptidase N: FIC_01769; dipeptidase D: FIC_01558.
  Glutathione + L-Amino acid => (5-L-Glutamyl)-L-amino acid + Cys-Gly. Glutathione + L-Amino acid <=> Cys-Gly + (5-L-Glutamyl)-L-amino acid (R01262, EC 2.3.2.2). Catalysed by gamma-glutamyltranspeptidase / glutathione hydrolase: FIC_01512.
  R-S-Glutathione => R-S-Cysteinylglycine + L-Glutamate. R-S-Glutathione + H2O <=> R-S-Cysteinylglycine + L-Glutamate (R03916, EC 2.3.2.2). Catalysed by gamma-glutamyltranspeptidase / glutathione hydrolase: FIC_01512.
  R-S-Cysteinylglycine => S-Substituted L-cysteine + Glycine. R-S-Cysteinylglycine + H2O <=> S-Substituted L-cysteine + Glycine (R04951, EC 3.4.11.1, 3.4.11.2, 3.4.13.-). Catalysed by leucyl aminopeptidase: FIC_01385; aminopeptidase N: FIC_01769; dipeptidase D: FIC_01558.
  NADP+ => NADPH. Isocitrate + NADP+ <=> 2-Oxoglutarate + CO2 + NADPH + H+ (R00267, EC 1.1.1.42). Catalysed by isocitrate dehydrogenase: FIC_00973.

This pathway is Glutathione metabolism - Flavobacteriaceae bacterium 3519-10.
KEGG pathway fba00480
Class: Metabolism > Metabolism of other amino acids
